Pyruvate metabolism in Gardnerella vaginalis
Subsystem of 2702.511 (emmamglass/bacterialvaginosis_interactions), a genome-scale metabolic model of Gardnerella vaginalis. It holds 4 reactions and 4 genes.
The model file names no subsystems; reactions are grouped by the subsystem or pathway that their identifiers have in BiGG, VMH, KEGG or MetaCyc, so a group may be only a fragment of its pathway.
Gene identifiers with a prefix, such as gvg:HMPREF0421_20976, appear to be sequence matches in KEGG and can belong to other species.

1. NTP:pyruvate O2-phosphotransferase (rxn01667_c), EC 2.7.1.40
   NTP + Pyruvate <-> NDP + Phosphoenolpyruvate + H+  (cytosol)
   Genes: gvg:HMPREF0421_20976

2. Phosphoenolpyruvate Carboxylase (rxn32421_c), EC 4.1.1.31
   H2O + CO2 + Phosphoenolpyruvate <-> Phosphate + Oxaloacetate + H+  (cytosol)
   Genes: gvg:HMPREF0421_20155

3. Pyruvate Formate Lyase (rxn34258_c), EC 2.3.1.54
   CoA + Pyruvate <-> Acetyl-CoA + Formate  (cytosol)
   Genes: gvg:HMPREF0421_20633

4. Glyoxalase Ii (rxn33079_c), EC 3.1.2.6
   (R)-S-Lactoylglutathione + H2O <-> GSH + D-Lactate + H+  (cytosol)
   Genes: ptt:VY86_02615